Path2Models BMID000000141951: Pyrimidine metabolism
Organism: Lactobacillus plantarum (strain ATCC BAA-793 / NCIMB 8826 / WCFS1)
55 reactions and 43 genes.
The model assigns no subsystems; reactions are grouped by the KEGG pathway of their KEGG reaction, so a group may be only a fragment of its pathway. Arrows are two-way because the pipeline did not curate directions.

- UDP + ADP <-> ATP + UMP(2-) in the intracellular. ATP:UMP phosphotransferase (EC 2.7.4.14, 2.7.4.22, 2.7.4.25, 2.7.4.4), encoded by lp_2053 or lp_1883.
- uracil + 5-phosphoribosyl diphosphate <-> diphosphate(3-) + UMP(2-) in the intracellular. UMP:diphosphate phospho-alpha-D-ribosyltransferase (EC 2.4.2.9), encoded by lp_1782 or lp_2374 or lp_2704.
- orotate + 5-phosphoribosyl diphosphate <-> diphosphate(3-) + orotidine 5'-phosphate(3-) in the intracellular. Orotidine-5'-phosphate:diphosphate phospho-alpha-D-ribosyl-transferase (EC 2.4.2.10), encoded by lp_2697.
- H(+) + orotidine 5'-phosphate(3-) <-> CO(2) + UMP(2-) in the intracellular. orotidine-5'-phosphate carboxy-lyase (UMP-forming) (EC 4.1.1.23), encoded by lp_2698.
- H(+) + ADP + UMP(2-) <-> uridine + ATP in the intracellular. ATP:uridine 5'-phosphotransferase (EC 2.7.1.48), encoded by lp_1562.
- 2 H(+) + UDP + UMP(2-) <-> UTP (3-) + uridine in the intracellular. UTP:uridine 5'-phosphotransferase (EC 2.7.1.48), encoded by lp_1562.
- H(+) + uridine + GTP <-> H(+) + GDP(2-) + UMP(2-) in the intracellular. GTP:uridine 5'-phosphotransferase (EC 2.7.1.48), encoded by lp_1562.
- H(+) + cytidine + GTP <-> H(+) + GDP(2-) + CMP in the intracellular. GTP:cytidine 5'-phosphotransferase (EC 2.7.1.-, 2.7.1.48), encoded by lp_1562.
- 2 H(+) + UMP(2-) + IDP <-> uridine + ITP(3-) in the intracellular. ITP:uridine 5'-phosphotransferase (EC 2.7.1.48), encoded by lp_1562.
- 2 H(+) + CMP + IDP <-> cytidine + ITP(3-) in the intracellular. ITP:cytidine 5'-phosphotransferase (EC 2.7.1.48), encoded by lp_1562.
- H(+) + CMP + ADP <-> ATP + cytidine in the intracellular. ATP:cytidine 5'-phosphotransferase (EC 2.7.1.-, 2.7.1.48, 2.7.1.76), encoded by lp_1562.
- 2 H(+) + UDP + CMP <-> UTP (3-) + cytidine in the intracellular. UTP:cytidine 5'-phosphotransferase (EC 2.7.1.48), encoded by lp_1562.
- H(+) + CMP + dADP <-> dATP + cytidine in the intracellular. dATP:cytidine 5'-phosphotransferase (EC 2.7.1.48), encoded by lp_1562.
- 2 H(+) + CMP + dGDP <-> cytidine + dGTP(3-) in the intracellular. dGTP:cytidine 5'-phosphotransferase (EC 2.7.1.48), encoded by lp_1562.
- 2 H(+) + dTDP + CMP <-> cytidine + dTTP(3-) in the intracellular. dTTP:cytidine 5'-phosphotransferase (EC 2.7.1.48), encoded by lp_1562.
- 2 H(+) + CMP + dCDP <-> cytidine + dCTP(3-) in the intracellular. dCTP:cytidine 5'-phosphotransferase (EC 2.7.1.48), encoded by lp_1562.
- 2 H(+) + CMP + dUDP <-> cytidine + dUTP(3-) in the intracellular. dUTP:cytidine 5'-phosphotransferase (EC 2.7.1.48), encoded by lp_1562.
- 2 H(+) + dUDP + UMP(2-) <-> uridine + dUTP(3-) in the intracellular. dUTP:uridine 5'-phosphotransferase (EC 2.7.1.48), encoded by lp_1562.
- thioredoxin disulfide + H2O + dUTP(3-) <-> UTP (3-) + thioredoxin in the intracellular. 2'-Deoxyuridine 5'-triphosphate:oxydized-thioredoxin 2'-oxidoreductase (EC 1.17.4.2), encoded by lp_2932.
- thioredoxin + UDP <-> thioredoxin disulfide + H2O + dUDP in the intracellular. 2'-Deoxyuridine 5'-diphosphate:oxidized-thioredoxin 2'-oxidoreductase (EC 1.17.4.1), encoded by lp_0692 or lp_0693.
- H(+) + ATP + dUDP <-> dUTP(3-) + ADP in the intracellular. ATP:dUDP phosphotransferase (EC 2.7.4.6), encoded by lp_0242.
- H2O + dUTP(3-) <-> H(+) + diphosphate(3-) + dUMP in the intracellular. dUTP nucleotidohydrolase (EC 3.6.1.19, 3.6.1.23), encoded by lp_0604 or lp_2267.
- H(+) + H2O + dCMP(2-) <-> NH4(+) + dUMP in the intracellular. dCMP aminohydrolase (EC 3.5.4.12, 3.5.4.14), encoded by lp_2130.
- dUDP + ADP <-> dUMP + ATP in the intracellular. ATP:dUMP phosphotransferase (EC 2.7.4.14, 2.7.4.22, 2.7.4.25, 2.7.4.4, 2.7.4.9, 2.7.4.-), encoded by lp_0703.
- H(+) + dUMP + ADP <-> ATP + 2'-deoxyuridine in the intracellular. ATP:deoxyuridine 5'-phosphotransferase (EC 2.7.1.21, 2.7.1.76), encoded by lp_2379.
- (6R)-5,10-methylenetetrahydrofolate + dUMP <-> dTMP + dihydrofolate(2-) in the intracellular. 5,10-Methylenetetrahydrofolate:dUMP C-methyltransferase (EC 2.1.1.45), encoded by lp_1870.
- dTDP + ADP <-> dTMP + ATP in the intracellular. ATP:dTMP phosphotransferase (EC 2.7.4.12, 2.7.4.9), encoded by lp_0703.
- H(+) + dTMP + ADP <-> ATP + thymidine in the intracellular. ATP:thymidine 5'-phosphotransferase (EC 2.7.1.21), encoded by lp_2379.
- 2 H(+) + CTP(3-) + ADP + phosphate <-> UTP (3-) + NH4(+) + ATP in the intracellular. UTP:ammonia ligase (ADP-forming) (EC 6.3.4.2), encoded by lp_0481.
- diphosphate(3-) + A 3'-phosphopolynucleotide <-> UTP (3-) + A 3'-phosphopolynucleotide in the intracellular. UTP:RNA uridylyltransferase (EC 2.7.7.48, 2.7.7.52, 2.7.7.6), encoded by lp_0480 or lp_1021 or lp_1022 or lp_1062 or lp_1613.
- A 3'-phosphopolynucleotide + CTP(3-) <-> diphosphate(3-) + A 3'-phosphopolynucleotide in the intracellular. CTP:RNA cytidylyltransferase (DNA-directed) (EC 2.7.7.48, 2.7.7.6), encoded by lp_0480 or lp_1021 or lp_1022 or lp_1062 or lp_1613.
- diphosphate(3-) + DNA <-> dCTP(3-) + DNA in the intracellular. Deoxycytidine triphosphate:DNA deoxynucleotidyltransferase (DNA-directed) (EC 2.7.7.7), encoded by lp_0002 or lp_0698 or lp_0705 or lp_0811 or lp_1508 or lp_1899 or lp_2045 or lp_2128.
- 2 H(+) + dCDP + UMP(2-) <-> uridine + dCTP(3-) in the intracellular. dCTP:uridine 5'-phosphotransferase (EC 2.7.1.48), encoded by lp_1562.
- thioredoxin + CTP(3-) <-> thioredoxin disulfide + H2O + dCTP(3-) in the intracellular. 2'-Deoxyuridine 5'-triphosphate:oxydized-thioredoxin 2'-oxidoreductase (EC 1.17.4.2), encoded by lp_2932.
- H(+) + ATP + dCDP <-> dCTP(3-) + ADP in the intracellular. ATP:dCDP phosphotransferase (EC 2.7.4.6), encoded by lp_0242.
- H(+) + thioredoxin disulfide + NADPH <-> thioredoxin + NADP(+) in the intracellular. NADPH:oxidized-thioredoxin oxidoreductase (EC 1.6.4.5, 1.8.1.9), encoded by lp_0761 or lp_2585.
- thioredoxin + CDP <-> thioredoxin disulfide + H2O + dCDP in the intracellular. 2'-Deoxycytidine diphosphate:oxidized-thioredoxin 2'-oxidoreductase (EC 1.17.4.1), encoded by lp_0692 or lp_0693.
- dCDP + ADP <-> dCMP(2-) + ATP in the intracellular. ATP:dCMP phosphotransferase (EC 2.7.4.14, 2.7.4.25, 2.7.4.-), encoded by lp_1883.
- H2O + dCDP <-> H(+) + dCMP(2-) + phosphate in the intracellular. dCDP nucleotidohydrolase (EC 3.6.1.12, 3.6.1.15, 3.6.1.19, 3.6.1.6, 3.6.1.9), encoded by lp_1883.
- H(+) + dADP + UMP(2-) <-> dATP + uridine in the intracellular. dATP:uridine 5'-phosphotransferase (EC 2.7.1.48), encoded by lp_1562.
- 2 H(+) + dGDP + UMP(2-) <-> uridine + dGTP(3-) in the intracellular. dGTP:uridine 5'-phosphotransferase (EC 2.7.1.48), encoded by lp_1562.
- 2 H(+) + dTDP + UMP(2-) <-> uridine + dTTP(3-) in the intracellular. dTTP:uridine 5'-phosphotransferase (EC 2.7.1.48), encoded by lp_1562.
- diphosphate(3-) + DNA <-> dTTP(3-) + DNA in the intracellular. deoxythymidine triphosphate:DNA deoxynucleotidyltransferase (DNA-directed) (EC 2.7.7.7), encoded by lp_0002 or lp_0698 or lp_0705 or lp_0811 or lp_1508 or lp_1899 or lp_2045 or lp_2128.
- H(+) + dTDP + ATP <-> dTTP(3-) + ADP in the intracellular. ATP:dTDP phosphotransferase (EC 2.7.4.6), encoded by lp_0242.
- H(+) + diphosphate(3-) + UMP(2-) <-> UTP (3-) + H2O in the intracellular. Uridine triphosphate pyrophosphohydrolase (EC 3.1.3.31, 3.1.4.1, 3.6.1.19, 3.6.1.23, 3.6.1.8, 3.6.1.9), encoded by lp_2267.
- H(+) + UDP + ATP <-> UTP (3-) + ADP in the intracellular. ATP:UDP phosphotransferase (EC 2.7.4.6), encoded by lp_0242.
- 2 H(+) + CTP(3-) + ADP + L-glutamate + phosphate <-> UTP (3-) + H2O + ATP + L-glutamine zwitterion in the intracellular. UTP:L-glutamine amido-ligase (ADP-forming) (EC 6.3.4.2), encoded by lp_0481.
- H2O + 2 ATP + L-glutamine zwitterion + bicarbonate <-> 2 H(+) + carbamoyl phosphate(2-) + 2 ADP + L-glutamate + phosphate in the intracellular. hydrogen-carbonate:L-glutamine amido-ligase (ADP-forming, carbamate-phosphorylating) (EC 6.3.5.5), encoded by lp_0526 or lp_0527 or lp_1783 or lp_2700 or lp_2701.
- H(+) + N-carbamoyl-L-aspartate(2-) + phosphate <-> carbamoyl phosphate(2-) + L-aspartate(1-) in the intracellular. carbamoyl-phosphate:L-aspartate carbamoyltransferase (EC 2.1.3.2), encoded by lp_2703.
- orotate + succinate(2-) <-> (S)-dihydroorotate + fumarate(2-) in the intracellular. (S)-dihydroorotate:fumarate oxidoreductase (EC 1.3.98.1), encoded by lp_2699.
- H2O + (S)-dihydroorotate <-> H(+) + N-carbamoyl-L-aspartate(2-) in the intracellular. (S)-dihydroorotate amidohydrolase (EC 3.5.2.3), encoded by lp_0250 or lp_2702.
- orotate + a quinol <-> a quinone + (S)-dihydroorotate in the intracellular. (S)-dihydroorotate:quinone oxidoreductase (EC 1.3.5.2), encoded by lp_2699.
- H(+) + NADH(2-) + orotate <-> (S)-dihydroorotate + NAD(+) in the intracellular. (S)-dihydroorotate:NAD+ oxidoreductase (EC 1.3.1.14, 1.3.3.2, 1.3.99.11), encoded by lp_2699.
- H(+) + CDP + ATP <-> CTP(3-) + ADP in the intracellular. ATP:CDP phosphotransferase (EC 2.7.4.3, 2.7.4.6), encoded by lp_0242.
- CDP + ADP <-> ATP + CMP in the intracellular. ATP:CMP phosphotransferase (EC 2.7.4.14, 2.7.4.25, 2.7.4.3), encoded by lp_1883.

Genes: lp_0692, lp_0693, lp_2053, lp_1883, lp_0526, lp_0527, lp_1783, lp_2700, lp_2701, lp_2703, lp_0250, lp_2702, lp_2699, lp_2697, lp_0480, lp_1021, lp_1022, lp_1062, lp_1613, lp_0242, lp_0481, lp_1782, lp_2374, lp_2704, lp_1562, lp_0761, lp_2585, lp_2932, lp_0002, lp_0698, lp_0705, lp_0811, lp_1508, lp_1899, lp_2045, lp_2128, lp_2130, lp_0604, lp_2267, lp_0703, lp_2379, lp_1870, lp_2698